Brevundimonas-naejangsanensis (paromita98/RECONSTRUCTION-OF-GENOME-SCALE-METABOLIC-MODEL): S-methyl-5-thio-alpha-D-ribose 1-phosphate degradation III
Organism: Brevundimonas naejangsanensis
3 reactions and 3 genes.

reaction | equation | compartment | EC | gene rule | PMID
O-acetyl-L-homoserine:methanethiol 3-amino-3-carboxypropyltransferase | MTTL + O-Acetyl-L-homoserine → H+ + L-Methionine + Acetate | cytosol | 2.5.1.49 | NZ_CP032707_1_117160_118422 or NZ_CP032707_1_2207076_2208209 | -
O-acetyl-L-homoserine:hydrogen sulfide S-(3-amino-3-carboxypropyl)transferase | O-Acetyl-L-homoserine + H2S → Acetate + Homocysteine | cytosol | 2.5.1.49 | NZ_CP032707_1_117160_118422 or NZ_CP032707_1_2207076_2208209 | -
O3-acetyl-L-serine:thiosulfate 2-amino-2-carboxyethyltransferase (reducing, L-cysteine-forming) | O-Acetyl-L-serine + H2S2O3 + trdrd → H+ + Acetate + Sulfite + L-Cysteine + trdox | cytosol | 2.5.1.49 | NZ_CP032707_1_117160_118422 or NZ_CP032707_1_1770955_1771878 or NZ_CP032707_1_2207076_2208209 | -